Biosynthesis of secondary metabolites - Bifidobacterium animalis RH (part 2 of 2)
KEGG pathway banm01110
Organism: Bifidobacterium animalis RH (Prokaryotes > Bacteria > Actinomycetota > Bifidobacterium)
The steps and any description are KEGG's general ones. This genome's genes are matched to them by orthology.

Further reactions
- Dimethylallyl diphosphate <=> tRNA containing 6-isopentenyladenosine. Dimethylallyl diphosphate + tRNA adenine <=> Diphosphate + tRNA containing 6-isopentenyladenosine (R01122, EC 2.5.1.75). Catalysed by tRNA dimethylallyltransferase: EN10_05675.
- Dimethylallyl diphosphate <=> 1-Hydroxy-2-methyl-2-butenyl 4-diphosphate. Dimethylallyl diphosphate + 2 Oxidized ferredoxin + H2O <=> 1-Hydroxy-2-methyl-2-butenyl 4-diphosphate + 2 Reduced ferredoxin + 2 H+ (R08210, EC 1.17.7.4). Catalysed by 4-hydroxy-3-methylbut-2-en-1-yl diphosphate reductase: EN10_05900.
- Isochorismate <=> Salicylate. Isochorismate <=> Salicylate + Pyruvate (R06602, EC 4.2.99.21). Catalysed by isochorismate pyruvate lyase: EN10_04880.
- Diacetyl <=> (S)-Acetoin. Diacetyl + NADH + H+ <=> (S)-Acetoin + NAD+ (R09078, EC 1.1.1.304). Catalysed by meso-butanediol dehydrogenase / (S,S)-butanediol dehydrogenase / diacetyl reductase: EN10_03690.
- L-Valine <=> 3-Methyl-2-oxobutanoic acid. L-Valine + Pyruvate <=> 3-Methyl-2-oxobutanoic acid + L-Alanine (R01215, EC 2.6.1.66). Catalysed by alanine-synthesizing transaminase: EN10_04295.
- 2-Oxoglutarate <=> Succinyl-CoA. 2-Oxoglutarate + CoA + NAD+ <=> Succinyl-CoA + CO2 + NADH + H+ (R08549, EC 1.2.1.105). Catalysed by dihydrolipoyl dehydrogenase: EN10_03560.
- L-Glutamate <=> 2-Oxoglutarate. 2 L-Glutamate + NADP+ <=> L-Glutamine + 2-Oxoglutarate + NADPH + H+ (R00114, EC 1.4.1.13). Catalysed by glutamate synthase (NADPH) large chain: EN10_04525; glutamate synthase (NADPH) small chain: gltD (EN10_04520).
- L-Glutamate <=> L-Glutamyl 5-phosphate. ATP + L-Glutamate <=> ADP + L-Glutamyl 5-phosphate (R00239, EC 2.7.2.11). Catalysed by glutamate 5-kinase: EN10_01550.
- L-Glutamate <=> N-Acetyl-L-glutamate. Acetyl-CoA + L-Glutamate <=> CoA + N-Acetyl-L-glutamate (R00259, EC 2.3.1.1). Catalysed by glutamate N-acetyltransferase / amino-acid N-acetyltransferase: EN10_03655; N-acetylglutamate synthase: EN10_04430.
- N-Acetyl-L-glutamate <=> N-Acetyl-L-glutamate 5-phosphate. ATP + N-Acetyl-L-glutamate <=> ADP + N-Acetyl-L-glutamate 5-phosphate (R02649, EC 2.7.2.8). Catalysed by acetylglutamate kinase: EN10_03660.
- 3-Phospho-D-glycerate <=> 3-Phospho-D-glyceroyl phosphate. ATP + 3-Phospho-D-glycerate <=> ADP + 3-Phospho-D-glyceroyl phosphate (R01512, EC 2.7.2.3). Catalysed by phosphoglycerate kinase: pgk (EN10_04315).
- 3-Phospho-D-glycerate <=> 3-Phosphonooxypyruvate. 3-Phospho-D-glycerate + NAD+ <=> 3-Phosphonooxypyruvate + NADH + H+ (R01513, EC 1.1.1.95). Catalysed by D-3-phosphoglycerate dehydrogenase / 2-oxoglutarate reductase: EN10_06140.
- L-Serine <=> Pyruvate. L-Serine <=> Pyruvate + Ammonia (R00220, EC 4.3.1.17, 4.3.1.19). Catalysed by L-serine dehydratase: EN10_05125; threonine dehydratase: EN10_08040.
- L-Serine <=> O-Phospho-L-serine. O-Phospho-L-serine + H2O <=> L-Serine + Orthophosphate (R00582, EC 3.1.3.3). Catalysed by phosphoserine phosphatase: EN10_03235.
- O-Phospho-L-serine <=> 3-Phosphonooxypyruvate. O-Phospho-L-serine + 2-Oxoglutarate <=> 3-Phosphonooxypyruvate + L-Glutamate (R04173, EC 2.6.1.52). Catalysed by phosphoserine aminotransferase: EN10_02300.
- L-Serine <=> L-Cysteine. L-Serine + Hydrogen sulfide <=> L-Cysteine + H2O (R00891, EC 4.2.1.22). Catalysed by cystathionine beta-synthase: EN10_02870.
- L-Serine <=> L-Cystathionine. L-Serine + L-Homocysteine <=> L-Cystathionine + H2O (R01290, EC 4.2.1.22). Catalysed by cystathionine beta-synthase: EN10_02870.
- L-Cystathionine <=> L-Homocysteine. L-Cystathionine + H2O <=> L-Homocysteine + Ammonia + Pyruvate (R01286, EC 4.4.1.13). Catalysed by cysteine-S-conjugate beta-lyase: EN10_02200; cysteine-S-conjugate beta-lyase: EN10_04825, EN10_05435.
- 2-(2'-Methylthio)ethylmalic acid <=> 3-(2'-Methylthio)ethylmalic acid (R08620, EC 4.2.1.170). Catalysed by 3-isopropylmalate/(R)-2-methylmalate dehydratase large subunit: EN10_01230.
- 2-Oxo-5-methylthiopentanoic acid <=> Homomethionine. 2-Oxo-5-methylthiopentanoic acid + L-Amino acid <=> Homomethionine + 2-Oxo acid (R08622, EC 2.6.1.-). Catalysed by branched-chain amino acid aminotransferase: EN10_04550.
- L-Homocysteine <=> L-Methionine. 5-Methyltetrahydropteroyltri-L-glutamate + L-Homocysteine <=> Tetrahydropteroyltri-L-glutamate + L-Methionine (R04405, EC 2.1.1.14). Catalysed by 5-methyltetrahydropteroyltriglutamate--homocysteine methyltransferase: EN10_04485.
- 2-Phospho-D-glycerate <=> Phosphoenolpyruvate. 2-Phospho-D-glycerate <=> Phosphoenolpyruvate + H2O (R00658, EC 4.2.1.11). Catalysed by enolase 1/2/3: eno (EN10_05155).
- 2-Phospho-D-glycerate <=> 3-Phospho-D-glycerate (R01518, EC 5.4.2.11). Catalysed by 2,3-bisphosphoglycerate-dependent phosphoglycerate mutase: EN10_02265, EN10_03815.
- Ammonia <=> L-Glutamine. L-Glutamine + H2O <=> L-Glutamate + Ammonia (R00256, EC 6.3.5.5). Catalysed by carbamoyl-phosphate synthase large subunit: carB; carbamoyl-phosphate synthase small subunit: EN10_03185.
- L-Proline <=> (S)-1-Pyrroline-5-carboxylate. L-Proline + NAD+ <=> (S)-1-Pyrroline-5-carboxylate + NADH + H+ (R01248, EC 1.5.1.2). Catalysed by pyrroline-5-carboxylate reductase: EN10_05340.
- L-Proline <=> (S)-1-Pyrroline-5-carboxylate. L-Proline + NADP+ <=> (S)-1-Pyrroline-5-carboxylate + NADPH + H+ (R01251, EC 1.5.1.2). Catalysed by pyrroline-5-carboxylate reductase: EN10_05340.
- Links sn-Glycerol 3-phosphate and Glycerol. sn-Glycerol 3-phosphate + H2O <=> Glycerol + Orthophosphate (R00841, EC 3.1.3.21). Catalysed by glycerol-1-phosphatase: EN10_03710.
- Phosphatidate <=> CDP-diacylglycerol. CTP + Phosphatidate <=> Diphosphate + CDP-diacylglycerol (R01799, EC 2.7.7.41). Catalysed by phosphatidate cytidylyltransferase: EN10_03945.
- Phosphatidate <=> 1-Acyl-sn-glycerol 3-phosphate. Phosphatidate + CoA <=> 1-Acyl-sn-glycerol 3-phosphate + Acyl-CoA (R02241, EC 2.3.1.51). Catalysed by 1-acyl-sn-glycerol-3-phosphate acyltransferase: EN10_05610.
- L-Glutamate 5-semialdehyde <=> L-Glutamyl 5-phosphate. L-Glutamate 5-semialdehyde + Orthophosphate + NADP+ <=> L-Glutamyl 5-phosphate + NADPH + H+ (R03313, EC 1.2.1.41). Catalysed by glutamate-5-semialdehyde dehydrogenase: EN10_03750.
- N-Acetyl-L-glutamate 5-semialdehyde <=> N-Acetyl-L-glutamate 5-phosphate. N-Acetyl-L-glutamate 5-semialdehyde + Orthophosphate + NADP+ <=> N-Acetyl-L-glutamate 5-phosphate + NADPH + H+ (R03443, EC 1.2.1.38). Catalysed by N-acetyl-gamma-glutamyl-phosphate reductase: EN10_03650.
- sn-Glycerol 3-phosphate <=> Glycerone phosphate. sn-Glycerol 3-phosphate + NAD+ <=> Glycerone phosphate + NADH + H+ (R00842, EC 1.1.1.94). Catalysed by glycerol-3-phosphate dehydrogenase (NAD(P)+): EN10_01260.
- sn-Glycerol 3-phosphate <=> Glycerone phosphate. sn-Glycerol 3-phosphate + NADP+ <=> Glycerone phosphate + NADPH + H+ (R00844, EC 1.1.1.94). Catalysed by glycerol-3-phosphate dehydrogenase (NAD(P)+): EN10_01260.
- D-Ribulose 5-phosphate <=> D-Xylulose 5-phosphate (R01529, EC 5.1.3.1). Catalysed by ribulose-phosphate 3-epimerase: EN10_04015.
- D-Fructose 1,6-bisphosphate <=> Glycerone phosphate + D-Glyceraldehyde 3-phosphate (R01068, EC 4.1.2.13). Catalysed by fructose-bisphosphate aldolase, class II: EN10_00655.
- D-Glyceraldehyde 3-phosphate <=> Glycerone phosphate (R01015, EC 5.3.1.1). Catalysed by triosephosphate isomerase (TIM): EN10_04310.
- D-Glyceraldehyde 3-phosphate <=> 3-Phospho-D-glyceroyl phosphate. D-Glyceraldehyde 3-phosphate + Orthophosphate + NAD+ <=> 3-Phospho-D-glyceroyl phosphate + NADH + H+ (R01061, EC 1.2.1.12). Catalysed by glyceraldehyde 3-phosphate dehydrogenase (phosphorylating): EN10_05890.
- D-Glyceraldehyde 3-phosphate + D-Fructose 6-phosphate <=> D-Erythrose 4-phosphate + D-Xylulose 5-phosphate. D-Fructose 6-phosphate + D-Glyceraldehyde 3-phosphate <=> D-Erythrose 4-phosphate + D-Xylulose 5-phosphate (R01067, EC 2.2.1.1). Catalysed by transketolase: EN10_04270.
- D-Glyceraldehyde 3-phosphate + Sedoheptulose 7-phosphate <=> D-Xylulose 5-phosphate + D-Ribose 5-phosphate. Sedoheptulose 7-phosphate + D-Glyceraldehyde 3-phosphate <=> D-Ribose 5-phosphate + D-Xylulose 5-phosphate (R01641, EC 2.2.1.1). Catalysed by transketolase: EN10_04270.
- D-Ribose 5-phosphate <=> 5-Phospho-alpha-D-ribose 1-diphosphate. ATP + D-Ribose 5-phosphate <=> AMP + 5-Phospho-alpha-D-ribose 1-diphosphate (R01049, EC 2.7.6.1). Catalysed by ribose-phosphate pyrophosphokinase: EN10_03765, EN10_07580.
- D-Ribose 5-phosphate <=> D-Ribulose 5-phosphate (R01056, EC 5.3.1.6). Catalysed by ribose 5-phosphate isomerase A: EN10_02135.
- D-Glyceraldehyde 3-phosphate + Sedoheptulose 7-phosphate <=> D-Erythrose 4-phosphate + D-Fructose 6-phosphate. Sedoheptulose 7-phosphate + D-Glyceraldehyde 3-phosphate <=> D-Erythrose 4-phosphate + D-Fructose 6-phosphate (R08575, EC 2.2.1.2). Catalysed by transaldolase: EN10_04275.
- 2-Oxoadipate <=> Glutaryl-CoA. 2-Oxoadipate + CoA + NAD+ <=> Glutaryl-CoA + CO2 + NADH + H+ (R01933, EC 1.2.1.-). Catalysed by dihydrolipoyl dehydrogenase: EN10_03560.
- Indole <=> L-Tryptophan. L-Serine + Indole <=> L-Tryptophan + H2O (R00674, EC 4.2.1.20). Catalysed by tryptophan synthase alpha chain: EN10_04005; tryptophan synthase beta chain: EN10_04000.
- Propanoyl-CoA <=> (S)-Methylmalonyl-CoA. ATP + Propanoyl-CoA + HCO3- <=> ADP + Orthophosphate + (S)-Methylmalonyl-CoA (R01859, EC 6.4.1.3). Catalysed by propionyl-CoA carboxylase beta subunit: EN10_01605; acetyl-CoA/propionyl-CoA/long-chain acyl-CoA carboxylase, biotin carboxylase, biotin carboxyl carrier protein: EN10_00725, EN10_01600.
- Prephenate <=> 3-(4-Hydroxyphenyl)pyruvate. Prephenate + NAD+ <=> 3-(4-Hydroxyphenyl)pyruvate + CO2 + NADH + H+ (R01728, EC 1.3.1.12). Catalysed by prephenate dehydrogenase: EN10_05830.
- Isocitrate <=> Oxalosuccinate. Isocitrate + NADP+ <=> Oxalosuccinate + NADPH + H+ (R01899, EC 1.1.1.42). Catalysed by isocitrate dehydrogenase: EN10_03900.
- Oxalosuccinate <=> 2-Oxoglutarate. Oxalosuccinate <=> 2-Oxoglutarate + CO2 (R00268, EC 1.1.1.42). Catalysed by isocitrate dehydrogenase: EN10_03900.
- D-Glucose 1-phosphate <=> alpha-D-Glucose 6-phosphate (R00959, EC 5.4.2.2). Catalysed by phosphoglucomutase: EN10_02160.
- alpha-D-Glucose 6-phosphate <=> beta-D-Glucose 6-phosphate (R02739, EC 5.3.1.9). Catalysed by glucose-6-phosphate isomerase: EN10_01490.
- beta-D-Glucose 6-phosphate <=> D-Glucono-1,5-lactone 6-phosphate. beta-D-Glucose 6-phosphate + NADP+ <=> D-Glucono-1,5-lactone 6-phosphate + NADPH + H+ (R02736, EC 1.1.1.363, 1.1.1.49). Catalysed by glucose-6-phosphate 1-dehydrogenase: EN10_05260.
- D-Glucono-1,5-lactone 6-phosphate <=> 6-Phospho-D-gluconate. D-Glucono-1,5-lactone 6-phosphate + H2O <=> 6-Phospho-D-gluconate (R02035, EC 3.1.1.31). Catalysed by 6-phosphogluconolactonase: EN10_05270.
- 6-Phospho-D-gluconate <=> D-Ribulose 5-phosphate. 6-Phospho-D-gluconate + NADP+ <=> D-Ribulose 5-phosphate + CO2 + NADPH + H+ (R01528, EC 1.1.1.44). Catalysed by 6-phosphogluconate dehydrogenase: EN10_05275.
- 6-Phospho-D-gluconate <=> D-Ribulose 5-phosphate. 6-Phospho-D-gluconate + NAD+ <=> D-Ribulose 5-phosphate + CO2 + NADH + H+ (R10221, EC 1.1.1.343). Catalysed by 6-phosphogluconate dehydrogenase: EN10_05275.
- beta-D-Glucose 6-phosphate <=> D-Glucono-1,5-lactone 6-phosphate. beta-D-Glucose 6-phosphate + NAD+ <=> D-Glucono-1,5-lactone 6-phosphate + NADH + H+ (R10907, EC 1.1.1.363). Catalysed by glucose-6-phosphate 1-dehydrogenase: EN10_05260.
- alpha-D-Glucose 6-phosphate <=> beta-D-Fructose 6-phosphate (R02740, EC 5.3.1.9). Catalysed by glucose-6-phosphate isomerase: EN10_01490.
- alpha-D-Glucose 6-phosphate <=> D-Fructose 6-phosphate (R13199, EC 5.3.1.9). Catalysed by glucose-6-phosphate isomerase: EN10_01490.
- D-Glucose 1-phosphate <=> D-Glucose 6-phosphate (R08639, EC 5.4.2.2). Catalysed by phosphoglucomutase: EN10_02160.
- D-Glucose 6-phosphate <=> D-Fructose 6-phosphate (R00771, EC 5.3.1.9). Catalysed by glucose-6-phosphate isomerase: EN10_01490.
- D-Glucose 6-phosphate <=> 1D-myo-Inositol 3-phosphate (R07324, EC 5.5.1.4). Catalysed by myo-inositol-1-phosphate synthase: EN10_01120.
- 1D-myo-Inositol 3-phosphate <=> myo-Inositol. 1D-myo-Inositol 3-phosphate + H2O <=> myo-Inositol + Orthophosphate (R01187, EC 3.1.3.25). Catalysed by myo-inositol-1(or 4)-monophosphatase: EN10_03255.
- Starch <=> D-Glucose 1-phosphate. Starch + Orthophosphate <=> Amylose + D-Glucose 1-phosphate (R02111, EC 2.4.1.1). Catalysed by glycogen phosphorylase: EN10_00385; 4-alpha-glucanotransferase: EN10_01890, EN10_07915; pullulanase: EN10_07890.
- Starch <=> Maltose + Dextrin. Starch <=> Dextrin + Maltose (R02112, EC 3.2.1.1). Catalysed by alpha-amylase: EN10_04835.
- Maltodextrin <=> Maltose. Maltodextrin + H2O <=> Maltose (R11262, EC 3.2.1.1). Catalysed by alpha-amylase: EN10_04835.
- L-Homoserine <=> O-Succinyl-L-homoserine. Succinyl-CoA + L-Homoserine <=> CoA + O-Succinyl-L-homoserine (R01777, EC 2.3.1.46). Catalysed by homoserine O-succinyltransferase/O-acetyltransferase: EN10_07265.
- O-Succinyl-L-homoserine <=> Succinate + L-Cystathionine. O-Succinyl-L-homoserine + L-Cysteine <=> L-Cystathionine + Succinate (R03260, EC 2.5.1.48). Catalysed by cystathionine gamma-synthase: EN10_02865.
- Succinate <=> Succinyl-CoA. ATP + Succinate + CoA <=> ADP + Orthophosphate + Succinyl-CoA (R00405, EC 6.2.1.5). Catalysed by succinyl-CoA synthetase alpha subunit: EN10_04135; succinyl-CoA synthetase beta subunit: EN10_04140.
- Succinate <=> Fumarate. Quinone + Succinate <=> Hydroquinone + Fumarate (R02164, EC 1.3.5.1). Catalysed by succinate dehydrogenase flavoprotein subunit: EN10_05410; succinate dehydrogenase iron-sulfur subunit: EN10_05415.
- L-Threonine <=> Glycine. L-Threonine <=> Glycine + Acetaldehyde (R00751, EC 4.1.2.48). Catalysed by threonine aldolase: EN10_03130.
- L-Threonine <=> 2-Oxobutanoate. L-Threonine <=> 2-Oxobutanoate + Ammonia (R00996, EC 4.3.1.19). Catalysed by threonine dehydratase: EN10_08040.
- Aminofructose 6-phosphate <=> Iminoerythrose 4-phosphate. Aminofructose 6-phosphate + D-Ribose 5-phosphate <=> Iminoerythrose 4-phosphate + Sedoheptulose 7-phosphate (R06590, EC 2.2.1.1). Catalysed by transketolase: EN10_04270.
- AMP <=> ADP. ATP + AMP <=> 2 ADP (R00127, EC 2.7.4.3). Catalysed by adenylate kinase: EN10_02045.
- IMP <=> 1-(5'-Phosphoribosyl)-5-formamido-4-imidazolecarboxamide. IMP + H2O <=> 1-(5'-Phosphoribosyl)-5-formamido-4-imidazolecarboxamide (R01127, EC 3.5.4.10). Catalysed by phosphoribosylaminoimidazolecarboxamide formyltransferase / IMP cyclohydrolase: purH (EN10_04125).
- IMP <=> Xanthosine 5'-phosphate. IMP + NAD+ + H2O <=> Xanthosine 5'-phosphate + NADH + H+ (R01130, EC 1.1.1.205). Catalysed by IMP dehydrogenase: EN10_02690, EN10_03905.
- Xanthosine 5'-phosphate <=> Xanthine. Xanthosine 5'-phosphate + Diphosphate <=> Xanthine + 5-Phospho-alpha-D-ribose 1-diphosphate (R02142, EC 2.4.2.22, 2.4.2.8). Catalysed by hypoxanthine phosphoribosyltransferase: EN10_02540; xanthine phosphoribosyltransferase: EN10_04805.
- Xanthosine 5'-phosphate <=> Xanthosine. Xanthosine 5'-phosphate + H2O <=> Xanthosine + Orthophosphate (R02719, EC 3.1.3.5). Catalysed by 5'-nucleotidase: EN10_02365.
- (S)-Lactate <=> Pyruvate. (S)-Lactate + NAD+ <=> Pyruvate + NADH + H+ (R00703, EC 1.1.1.27). Catalysed by L-lactate dehydrogenase: EN10_01630, EN10_06165.
- Ethanol <=> Acetaldehyde. Ethanol + NAD+ <=> Acetaldehyde + NADH + H+ (R00754, EC 1.1.1.1). Catalysed by acetaldehyde dehydrogenase / alcohol dehydrogenase: EN10_01915.
- 5-Phosphoribosylamine <=> 5-Phospho-alpha-D-ribose 1-diphosphate. 5-Phosphoribosylamine + Diphosphate + L-Glutamate <=> L-Glutamine + 5-Phospho-alpha-D-ribose 1-diphosphate + H2O (R01072, EC 2.4.2.14). Catalysed by amidophosphoribosyltransferase: EN10_03040.
- L-Leucine <=> 4-Methyl-2-oxopentanoate. L-Leucine + 2-Oxoglutarate <=> 4-Methyl-2-oxopentanoate + L-Glutamate (R01090, EC 2.6.1.42). Catalysed by branched-chain amino acid aminotransferase: EN10_04550.
- alpha-D-Glucose <=> beta-D-Glucose (R01602, EC 5.1.3.3). Catalysed by aldose 1-epimerase: EN10_05905.
- beta-D-Glucose <=> beta-D-Glucose 6-phosphate. Polyphosphate + beta-D-Glucose <=> Polyphosphate + beta-D-Glucose 6-phosphate (R02187, EC 2.7.1.63). Catalysed by polyphosphate glucokinase: EN10_03510.
- Apo-[acyl-carrier protein] <=> Acyl-carrier protein. CoA + Apo-[acyl-carrier protein] <=> Adenosine 3',5'-bisphosphate + Acyl-carrier protein (R01625, EC 2.7.8.7). Catalysed by holo-[acyl-carrier protein] synthase: EN10_01615.
- alpha-D-Glucose <=> alpha-D-Glucose 6-phosphate. Polyphosphate + alpha-D-Glucose <=> Polyphosphate + alpha-D-Glucose 6-phosphate (R02189, EC 2.7.1.63). Catalysed by polyphosphate glucokinase: EN10_03510.
- N-Acetylornithine <=> N-Acetyl-L-glutamate 5-semialdehyde. N-Acetylornithine + 2-Oxoglutarate <=> N-Acetyl-L-glutamate 5-semialdehyde + L-Glutamate (R02283, EC 2.6.1.11). Catalysed by acetylornithine/N-succinyldiaminopimelate aminotransferase: EN10_03665.
- Prunasin <=> Mandelonitrile. Prunasin + H2O <=> Mandelonitrile + D-Glucose (R02558, EC 3.2.1.21). Catalysed by beta-glucosidase: EN10_00240, EN10_07835; beta-glucosidase: EN10_00775.
- (R,R)-Butane-2,3-diol <=> (R)-Acetoin. (R,R)-Butane-2,3-diol + NAD+ <=> (R)-Acetoin + NADH + H+ (R02946, EC 1.1.1.4). Catalysed by meso-butanediol dehydrogenase / (S,S)-butanediol dehydrogenase / diacetyl reductase: EN10_03690.
- Prunasin <=> Amygdalin. Prunasin + D-Glucose <=> Amygdalin + H2O (R02985, EC 3.2.1.21). Catalysed by beta-glucosidase: EN10_00240, EN10_07835; beta-glucosidase: EN10_00775.
- (S,S)-Butane-2,3-diol <=> (S)-Acetoin. (S,S)-Butane-2,3-diol + NAD+ <=> (S)-Acetoin + NADH + H+ (R03707, EC 1.1.1.76). Catalysed by meso-butanediol dehydrogenase / (S,S)-butanediol dehydrogenase / diacetyl reductase: EN10_03690.
- 5-Phosphoribosylamine <=> 5'-Phosphoribosylglycinamide. ATP + 5-Phosphoribosylamine + Glycine <=> ADP + Orthophosphate + 5'-Phosphoribosylglycinamide (R04144, EC 6.3.4.13). Catalysed by phosphoribosylamine---glycine ligase: EN10_03030.
- 5'-Phosphoribosyl-N-formylglycinamide <=> 2-(Formamido)-N1-(5'-phosphoribosyl)acetamidine. ATP + 5'-Phosphoribosyl-N-formylglycinamide + L-Glutamine + H2O <=> ADP + Orthophosphate + 2-(Formamido)-N1-(5'-phosphoribosyl)acetamidine + L-Glutamate (R04463, EC 6.3.5.3). Catalysed by phosphoribosylformylglycinamidine synthase: EN10_03110.
- 2-(Formamido)-N1-(5'-phosphoribosyl)acetamidine <=> Aminoimidazole ribotide. ATP + 2-(Formamido)-N1-(5'-phosphoribosyl)acetamidine <=> ADP + Orthophosphate + Aminoimidazole ribotide (R04208, EC 6.3.3.1). Catalysed by phosphoribosylformylglycinamidine cyclo-ligase: EN10_03035.
- Aminoimidazole ribotide <=> 5-Carboxyamino-1-(5-phospho-D-ribosyl)imidazole. ATP + Aminoimidazole ribotide + HCO3- <=> ADP + Orthophosphate + 5-Carboxyamino-1-(5-phospho-D-ribosyl)imidazole (R07404, EC 6.3.4.18). Catalysed by 5-(carboxyamino)imidazole ribonucleotide synthase: EN10_03010.
- 5-Carboxyamino-1-(5-phospho-D-ribosyl)imidazole <=> 1-(5-Phospho-D-ribosyl)-5-amino-4-imidazolecarboxylate (R07405, EC 5.4.99.18). Catalysed by 5-(carboxyamino)imidazole ribonucleotide mutase: EN10_03005.
- 1-(5-Phospho-D-ribosyl)-5-amino-4-imidazolecarboxylate <=> 1-(5'-Phosphoribosyl)-5-amino-4-(N-succinocarboxamide)-imidazole. ATP + 1-(5-Phospho-D-ribosyl)-5-amino-4-imidazolecarboxylate + L-Aspartate <=> ADP + Orthophosphate + 1-(5'-Phosphoribosyl)-5-amino-4-(N-succinocarboxamide)-imidazole (R04591, EC 6.3.2.6). Catalysed by phosphoribosylaminoimidazole-succinocarboxamide synthase: EN10_03115.
- 1-(5'-Phosphoribosyl)-5-amino-4-(N-succinocarboxamide)-imidazole <=> 1-(5'-Phosphoribosyl)-5-amino-4-imidazolecarboxamide. 1-(5'-Phosphoribosyl)-5-amino-4-(N-succinocarboxamide)-imidazole <=> Fumarate + 1-(5'-Phosphoribosyl)-5-amino-4-imidazolecarboxamide (R04559, EC 4.3.2.2). Catalysed by adenylosuccinate lyase: EN10_03280.
- 1-(5'-Phosphoribosyl)-5-amino-4-imidazolecarboxamide <=> 1-(5'-Phosphoribosyl)-5-formamido-4-imidazolecarboxamide. 10-Formyltetrahydrofolate + 1-(5'-Phosphoribosyl)-5-amino-4-imidazolecarboxamide <=> Tetrahydrofolate + 1-(5'-Phosphoribosyl)-5-formamido-4-imidazolecarboxamide (R04560, EC 2.1.2.3). Catalysed by phosphoribosylaminoimidazolecarboxamide formyltransferase / IMP cyclohydrolase: purH.
- 5'-Phosphoribosylglycinamide <=> 5'-Phosphoribosyl-N-formylglycinamide. Formate + ATP + 5'-Phosphoribosylglycinamide <=> ADP + Orthophosphate + 5'-Phosphoribosyl-N-formylglycinamide (R06974, EC 6.3.1.21). Catalysed by phosphoribosylglycinamide formyltransferase 2: EN10_03120.
- meso-2,3-Butanediol <=> (R)-Acetoin. meso-2,3-Butanediol + NAD+ <=> (R)-Acetoin + NADH + H+ (R10505, EC 1.1.1.-). Catalysed by meso-butanediol dehydrogenase / (S,S)-butanediol dehydrogenase / diacetyl reductase: EN10_03690.
- Very-long-chain acyl-CoA <=> Very-long-chain alpha-carboxyacyl-CoA. ATP + Very-long-chain acyl-CoA + HCO3- <=> ADP + Orthophosphate + Very-long-chain alpha-carboxyacyl-CoA (R13256, EC 6.4.1.-). Catalysed by acetyl-CoA/propionyl-CoA/long-chain acyl-CoA carboxylase, biotin carboxylase, biotin carboxyl carrier protein: EN10_00725, EN10_01600.
- UDP-glucose <=> D-Glucose 1-phosphate. UTP + D-Glucose 1-phosphate <=> Diphosphate + UDP-glucose (R00289, EC 2.7.7.9). Catalysed by UTP--glucose-1-phosphate uridylyltransferase: EN10_04100.
- D-Fructose <=> D-Fructose 6-phosphate. ATP + D-Fructose <=> ADP + D-Fructose 6-phosphate (R00760, EC 2.7.1.4). Catalysed by fructokinase: EN10_05970.
- Sucrose <=> D-Fructose. Sucrose + H2O <=> D-Fructose + D-Glucose (R00801, EC 3.2.1.20, 3.2.1.26). Catalysed by alpha-glucosidase: EN10_07945; beta-fructofuranosidase: EN10_06300.
- Enzyme N6-(dihydrolipoyl)lysine + NAD+ <=> Enzyme N6-(lipoyl)lysine + NADH + H+ (R07618, EC 1.8.1.4). Catalysed by dihydrolipoyl dehydrogenase: EN10_03560.

Other genes on the map
- EN10_07755: glutamine amidotransferase [K07008; EC 3.5.1.118]

Modules complete in this genome
- Valine/isoleucine biosynthesis, pyruvate => valine / 2-oxobutanoate => isoleucine (M00019)
- Threonine biosynthesis, aspartate => homoserine => threonine (M00018)
- Leucine biosynthesis, 2-oxoisovalerate => 2-oxoisocaproate (M00432)
- dTDP-L-Rha biosynthesis, Glc-1P => dTDP-L-Rha (M00793)
